# Pinene, camphor and geraniol degradation - Aminobacter sp. Y103A
KEGG pathway amis00907
Organism: Aminobacter sp. Y103A (Prokaryotes > Bacteria > Alphaproteobacteria > Aminobacter)
Derived from the reference map by orthology, which does not show that the pathway is active here.
Class: Metabolism > Metabolism of terpenoids and polyketides

Reactions
3-Hydroxy-3-(4-methylpent-3-en-1-yl)glutaryl-CoA => 7-Methyl-3-oxo-6-octenoyl-CoA. 3-Hydroxy-3-(4-methylpent-3-en-1-yl)glutaryl-CoA <=> 7-Methyl-3-oxo-6-octenoyl-CoA + Acetate (R08090, EC 4.1.3.4). Catalysed by hydroxymethylglutaryl-CoA lyase: Amn_pb00540.
(2E)-5-Methylhexa-2,4-dienoyl-CoA => 3-Hydroxy-5-methylhex-4-enoyl-CoA. (2E)-5-Methylhexa-2,4-dienoyl-CoA + H2O <=> 3-Hydroxy-5-methylhex-4-enoyl-CoA (R08093, EC 4.2.1.17). Catalysed by enoyl-CoA hydratase: Amn_07290; 3-hydroxyacyl-CoA dehydrogenase / enoyl-CoA hydratase / 3-hydroxybutyryl-CoA epimerase: Amn_09080.
3-Hydroxy-5-methylhex-4-enoyl-CoA => 5-Methyl-3-oxo-4-hexenoyl-CoA. 3-Hydroxy-5-methylhex-4-enoyl-CoA + NAD+ <=> 5-Methyl-3-oxo-4-hexenoyl-CoA + NADH + H+ (R08094, EC 1.1.1.35). Catalysed by 3-hydroxyacyl-CoA dehydrogenase / enoyl-CoA hydratase / 3-hydroxybutyryl-CoA epimerase: Amn_09080.
cis-2-Methyl-5-isopropylhexa-2,5-dienoyl-CoA => 3-Hydroxy-2,6-dimethyl-5-methylene-heptanoyl-CoA. cis-2-Methyl-5-isopropylhexa-2,5-dienoyl-CoA + H2O <=> 3-Hydroxy-2,6-dimethyl-5-methylene-heptanoyl-CoA (R06411, EC 4.2.1.17). Catalysed by enoyl-CoA hydratase: Amn_07290; 3-hydroxyacyl-CoA dehydrogenase / enoyl-CoA hydratase / 3-hydroxybutyryl-CoA epimerase: Amn_09080.
trans-2-Methyl-5-isopropylhexa-2,5-dienoyl-CoA => 3-Hydroxy-2,6-dimethyl-5-methylene-heptanoyl-CoA. trans-2-Methyl-5-isopropylhexa-2,5-dienoyl-CoA + H2O <=> 3-Hydroxy-2,6-dimethyl-5-methylene-heptanoyl-CoA (R06412, EC 4.2.1.17). Catalysed by enoyl-CoA hydratase: Amn_07290; 3-hydroxyacyl-CoA dehydrogenase / enoyl-CoA hydratase / 3-hydroxybutyryl-CoA epimerase: Amn_09080.
